SRR9220433.asm1 (Gibbons-Lab/2021_microbiome_course_data): Transport (part 2 of 2)
Organism: an organism or community that the file does not name
219 reactions and 245 genes.
The model file names no subsystems; reactions are grouped by the subsystem or pathway that their identifiers have in BiGG, VMH, KEGG or MetaCyc, so a group may be only a fragment of its pathway.

reaction | equation | compartment | EC | gene rule | PMID
Lipoate transport via proton symport | H+ [extracellular space] + Lipoate [extracellular space] => H+ [cytosol] + Lipoate [cytosol] | several | - | k141_45_8 | -
Laminoribiose transport via ABC-transporter | ATP [cytosol] + H2O [cytosol] + Laminaribiose [extracellular space] => ADP [cytosol] + H+ [cytosol] + Laminaribiose [cytosol] + Phosphate [cytosol] | several | - | (k141_25_131 and k141_25_78) or (k141_66_131 and k141_66_132 and k141_66_133) | -
Tripeptide transport | ATP [cytosol] + H2O [cytosol] + Lysine-glutamine-glycine tripeptide [extracellular space] => ADP [cytosol] + H+ [cytosol] + Lysine-glutamine-glycine tripeptide [cytosol] + Phosphate [cytosol] | several | - | k141_42_335 | -
L lysine transport out via proton antiport reversible | H+ [extracellular space] + L-Lysine [cytosol] => H+ [cytosol] + L-Lysine [extracellular space] | several | - | k141_102_231 or k141_73_25 | -
MALTHPabc | ATP [cytosol] + H2O [cytosol] + Maltoheptaose [extracellular space] => ADP [cytosol] + H+ [cytosol] + Maltoheptaose [cytosol] + Phosphate [cytosol] | several | - | k141_27_86 and k141_66_133 | -
Maltohexaose transport via ABC system | ATP [cytosol] + H2O [cytosol] + Maltohexaose [extracellular space] => ADP [cytosol] + H+ [cytosol] + Maltohexaose [cytosol] + Phosphate [cytosol] | several | - | k141_27_86 and k141_66_132 and k141_66_133 | -
Maltotriose transport via ABC system | ATP [cytosol] + H2O [cytosol] + Maltotriose [extracellular space] => ADP [cytosol] + H+ [cytosol] + Maltotriose [cytosol] + Phosphate [cytosol] | several | 3.6.3 | (k141_66_131 and k141_66_133) or (k141_27_86 and k141_66_132 and k141_66_133) or (k141_66_131 and k141_66_132 and k141_66_133) | -
Maltose transport via ABC system | ATP [cytosol] + H2O [cytosol] + Maltose [extracellular space] => ADP [cytosol] + H+ [cytosol] + Maltose [cytosol] + Phosphate [cytosol] | several | 3.6.3.19 | k141_27_85 or k141_27_86 or k141_66_133 or (k141_27_85 and k141_66_132) or (k141_27_86 and k141_66_133) or (k141_66_131 and k141_66_133) or (k141_66_132 and k141_66_133) or (k141_27_84 and k141_27_86 and k141_66_133) or (k141_66_131 and k141_66_132 and k141_66_133) | -
Maltose transport via PEP:Pyr PTS | Maltose [extracellular space] + Phosphoenolpyruvate [cytosol] => Maltose 6'-phosphate [cytosol] + Pyruvate [cytosol] | several | - | (k141_112_142 and k141_69_8) or (k141_112_142 and k141_76_73) or (k141_112_143 and k141_42_349) | -
L malate reversible transport via proton symport | H+ [extracellular space] + L-Malate [extracellular space] => H+ [cytosol] + L-Malate [cytosol] | several | - | k141_102_63 or k141_51_103 or k141_66_25 or k141_93_76 | -
Namalate symporter | L-Malate [extracellular space] + Sodium [extracellular space] => L-Malate [cytosol] + Sodium [cytosol] | several | - | k141_102_63 | -
Na+/malate symporter | L-Malate [extracellular space] + Sodium [extracellular space] => L-Malate [periplasm] + Sodium [periplasm] | several | - | k141_51_103 | -
D-mannose transport via PEP:Pyr PTS | D-Mannose [extracellular space] + Phosphoenolpyruvate [cytosol] => D-Mannose 6-phosphate [cytosol] + Pyruvate [cytosol] | several | - | k141_77_130 or (k141_112_142 and k141_34_85) or (k141_112_142 and k141_42_152) or (k141_112_142 and k141_42_153) or (k141_112_142 and k141_42_154) or (k141_42_152 and k141_77_132) or (k141_92_83 and k141_92_84) or (k141_112_142 and k141_34_85 and k141_69_8) or (k141_42_152 and k141_66_145 and k141_77_133) or (k141_42_152 and k141_66_146 and k141_77_132) or (k141_77_64 and k141_92_83 and k141_92_84) or (k141_42_152 and k141_42_154 and k141_66_146 and k141_77_132) | -
Melibiose transport via ABC system (import) | ATP [cytosol] + H2O [cytosol] + Melibiose [extracellular space] => ADP [cytosol] + H+ [cytosol] + Melibiose [cytosol] + Phosphate [cytosol] | several | - | k141_66_131 and k141_66_132 and k141_66_133 | -
D-methionine transport via ABC system | ATP [cytosol] + H2O [cytosol] + D-Methionine [extracellular space] => ADP [cytosol] + H+ [cytosol] + D-Methionine [cytosol] + Phosphate [cytosol] | several | - | (k141_45_221 and k141_45_222) or (k141_112_57 and k141_42_57 and k141_42_58) or (k141_45_220 and k141_45_221 and k141_45_222) or (k141_45_221 and k141_45_222 and k141_62_76) | -
L-Methionine S-oxide transport via ABC system | ATP [cytosol] + H2O [cytosol] + L-Methionine Sulfoxide [extracellular space] => ADP [cytosol] + H+ [cytosol] + L-Methionine Sulfoxide [cytosol] + Phosphate [cytosol] | several | - | k141_45_221 or (k141_45_220 and k141_45_221) | -
L-Methionine R-oxide transport via ABC system | ATP [cytosol] + H2O [cytosol] + L-methionine-R-sulfoxide [extracellular space] => ADP [cytosol] + H+ [cytosol] + L-methionine-R-sulfoxide [cytosol] + Phosphate [cytosol] | several | - | k141_45_221 or (k141_45_220 and k141_45_221) | -
L methionine R oxide transport via ABC system | ATP [cytosol] + H2O [cytosol] + L methionine R oxide [extracellular space] => ADP [cytosol] + H+ [cytosol] + L methionine R oxide [cytosol] + Phosphate [cytosol] | several | - | (k141_112_57 and k141_42_57 and k141_42_58) or (k141_45_220 and k141_45_221 and k141_45_222) | -
L methionine S oxide transport via ABC system | ATP [cytosol] + H2O [cytosol] + L Methionine S oxide [extracellular space] => ADP [cytosol] + H+ [cytosol] + L Methionine S oxide [cytosol] + Phosphate [cytosol] | several | - | (k141_112_57 and k141_42_57 and k141_42_58) or (k141_45_220 and k141_45_221 and k141_45_222) | -
L-methionine transport via ABC system | ATP [cytosol] + H2O [cytosol] + L-Methionine [extracellular space] => ADP [cytosol] + H+ [cytosol] + L-Methionine [cytosol] + Phosphate [cytosol] | several | - | k141_31_66 or k141_42_57 or k141_42_58 or k141_45_221 or k141_59_83 or (k141_45_220 and k141_45_221) or (k141_45_221 and k141_45_222) or (k141_112_57 and k141_42_57 and k141_42_58) or (k141_45_220 and k141_45_221 and k141_45_222) or (k141_45_221 and k141_45_222 and k141_62_76) | -
Mannitol transport via PEP:Pyr PTS | D-Mannitol [extracellular space] + Phosphoenolpyruvate [cytosol] => D-Mannitol 1-phosphate [cytosol] + Pyruvate [cytosol] | several | - | (k141_112_142 and k141_93_7) or (k141_34_83 and k141_93_7) or (k141_112_142 and k141_34_83 and k141_93_7) | -
Methanesulfonate transport via ABC system | ATP [cytosol] + H2O [cytosol] + Methanesulfonate [extracellular space] => ADP [cytosol] + H+ [cytosol] + Methanesulfonate [cytosol] + Phosphate [cytosol] | several | - | k141_123_127 and k141_31_74 | -
NADH: quinone oxidoreductas, NQR-type | 4 H+ [cytosol] + Sodium [cytosol] + NADH [cytosol] + Ubiquinone-8 [cytosol] => 3 H+ [periplasm] + Sodium [periplasm] + NAD+ [cytosol] + Ubiquinol-8 [cytosol] | several | - | k141_42_338 | -
Sodium proton antiporter (H:NA is 2) | 2 H+ [extracellular space] + Sodium [cytosol] => 2 H+ [cytosol] + Sodium [extracellular space] | several | - | k141_112_27 or k141_27_183 | -
Nitrate transport in via proton symport | H+ [extracellular space] + Nitrate [extracellular space] => H+ [cytosol] + Nitrate [cytosol] | several | - | k141_112_226 or k141_25_61 | -
Octadecanoate transport via proton symport | H+ [periplasm] + Octadecanoate (n-C18:0) [periplasm] => H+ [cytosol] + Octadecanoate (n-C18:0) [cytosol] | several | - | k141_112_95 | -
Octadecenoate transport via proton symport | H+ [periplasm] + Octadecenoate (n-C18:1) [periplasm] => H+ [cytosol] + Octadecenoate (n-C18:1) [cytosol] | several | - | k141_112_95 | -
L phenylalanine reversible transport via proton symport | H+ [extracellular space] + L-Phenylalanine [extracellular space] => H+ [cytosol] + L-Phenylalanine [cytosol] | several | - | k141_104_4 or k141_45_135 | -
Phosphate transport via ABC system | ATP [cytosol] + H2O [cytosol] + Phosphate [extracellular space] => ADP [cytosol] + H+ [cytosol] + 2 Phosphate [cytosol] | several | 3.6.3.27 | k141_102_134 or k141_76_33 or k141_76_34 or k141_76_35 or (k141_59_82 and k141_76_35) or (k141_76_33 and k141_76_35) or (k141_76_34 and k141_76_35) or (k141_76_33 and k141_76_34 and k141_76_35) | -
Phosphate transport in/out via three Na+ symporter | 3 Sodium [extracellular space] + Phosphate [extracellular space] => 3 Sodium [cytosol] + Phosphate [cytosol] | several | - | k141_86_128 | -
Diphosphate transport in via ABC system | ATP [cytosol] + H2O [cytosol] + Diphosphate [extracellular space] => ADP [cytosol] + H+ [cytosol] + Phosphate [cytosol] + Diphosphate [cytosol] | several | - | k141_76_35 | -
Diphosphate transporter, | H+ [extracellular space] + Diphosphate [extracellular space] => H+ [cytosol] + Diphosphate [cytosol] | several | - | k141_102_134 | -
Tripeptide Opp3 transport | ATP [cytosol] + H2O [cytosol] + Proline-histidine-glutamine tripeptide [extracellular space] => ADP [cytosol] + H+ [cytosol] + Phosphate [cytosol] + Proline-histidine-glutamine tripeptide [cytosol] | several | - | k141_25_78 and k141_25_79 and k141_25_80 and k141_25_81 and k141_59_60 | -
L-proline transport via ABC system | ATP [cytosol] + H2O [cytosol] + L-Proline [extracellular space] => ADP [cytosol] + H+ [cytosol] + Phosphate [cytosol] + L-Proline [cytosol] | several | - | k141_31_66 or k141_34_122 or k141_42_57 or k141_42_58 or k141_58_49 or k141_59_83 or (k141_102_488 and k141_102_489) or (k141_34_122 and k141_34_123) | -
Putrescine transport via ABC system | ATP [cytosol] + H2O [cytosol] + Putrescine [extracellular space] => ADP [cytosol] + H+ [cytosol] + Phosphate [cytosol] + Putrescine [cytosol] | several | 3.6.3.31 | k141_59_32 or k141_74_100 or k141_95_38 or (k141_74_100 and k141_74_97 and k141_74_98) or (k141_59_30 and k141_59_31 and k141_74_100 and k141_74_97) or (k141_59_31 and k141_74_100 and k141_74_97 and k141_74_98) or (k141_59_33 and k141_74_100 and k141_74_98 and k141_74_99) | -
Agmatine/putrescine antiporter (periplasm) | Agmatine [periplasm] + Putrescine [cytosol] <=> Agmatine [cytosol] + Putrescine [periplasm] | several | - | k141_6_15 | -
Riboflavin transport in via proton symport | H+ [extracellular space] + Riboflavin C17H20N4O6 [extracellular space] => H+ [cytosol] + Riboflavin C17H20N4O6 [cytosol] | several | - | k141_102_222 | -
L-rhamnose transport (ATP-dependent) | ATP [cytosol] + H2O [cytosol] + L-Rhamnose [extracellular space] => ADP [cytosol] + H+ [cytosol] + Phosphate [cytosol] + L-Rhamnose [cytosol] | several | - | k141_25_80 and k141_93_61 and k141_93_62 | -
Salicin transport via PEP:Pyr PTS | Phosphoenolpyruvate [cytosol] + Salicin [extracellular space] => Pyruvate [cytosol] + Salicin 6-phosphate [cytosol] | several | - | k141_112_142 or (k141_102_456 and k141_112_142) | -
Tripeptide transport | ATP [cytosol] + H2O [cytosol] + Serine-glutamine-glycine tripeptide [extracellular space] => ADP [cytosol] + H+ [cytosol] + Phosphate [cytosol] + Serine-glutamine-glycine tripeptide [cytosol] | several | - | k141_42_335 or (k141_25_78 and k141_25_79 and k141_25_80 and k141_25_81 and k141_59_60) | -
L-serine transport via ABC system (periplasm) | ATP [cytosol] + H2O [cytosol] + L-Serine [periplasm] => ADP [cytosol] + H+ [cytosol] + Phosphate [cytosol] + L-Serine [cytosol] | several | - | k141_27_80 and k141_27_81 and k141_27_82 | -
L serine reversible transport via proton symport | H+ [extracellular space] + L-Serine [extracellular space] => H+ [cytosol] + L-Serine [cytosol] | several | - | k141_102_372 or k141_104_4 or k141_34_96 or k141_56_2 | -
SKMt2 | H+ [extracellular space] + Shikimate [extracellular space] => H+ [cytosol] + Shikimate [cytosol] | several | - | k141_93_86 | -
Siderophore Mediated Iron Acquisition: Staphyloferrin B transport via ABC | ATP [cytosol] + H2O [cytosol] + Iron bound extracellular staphyloferrin A [extracellular space] => ADP [cytosol] + Fe2+ [cytosol] + H+ [cytosol] + Phosphate [cytosol] + Staphyloferrin A [cytosol] | several | - | k141_109_4 and k141_109_5 and k141_109_6 and k141_32_62 | -
Siderophore Mediated Iron Acquisition: Staphyloferrin A export | ATP [cytosol] + H2O [cytosol] + Staphyloferrin A [cytosol] => ADP [cytosol] + H+ [cytosol] + Phosphate [cytosol] + Staphyloferrin A [extracellular space] | several | - | k141_102_97 and k141_32_60 and k141_32_62 | -
Sulfate transport in via proton symport | H+ [extracellular space] + Sulfate [extracellular space] => H+ [cytosol] + Sulfate [cytosol] | several | - | k141_25_42 | -
Spermidine transport via ABC system | ATP [cytosol] + H2O [cytosol] + Spermidine [extracellular space] => ADP [cytosol] + H+ [cytosol] + Phosphate [cytosol] + Spermidine [cytosol] | several | 3.6.3.31 | k141_74_100 or k141_74_98 or (k141_74_100 and k141_74_97 and k141_74_98) or (k141_59_30 and k141_59_31 and k141_74_100 and k141_74_97) or (k141_59_31 and k141_74_100 and k141_74_97 and k141_74_98) or (k141_59_33 and k141_74_100 and k141_74_98 and k141_74_99) | -
Sucrose ABC transporter (periplasm) | ATP [cytosol] + H2O [cytosol] + Sucrose [periplasm] => ADP [cytosol] + H+ [cytosol] + Phosphate [cytosol] + Sucrose [cytosol] | several | - | k141_66_130 and k141_66_132 | -
Sucrose transport via PEP:Pyr PTS | Phosphoenolpyruvate [cytosol] + Sucrose [extracellular space] => Pyruvate [cytosol] + Sucrose 6-phosphate [cytosol] | several | - | k141_112_142 or k141_86_10 or (k141_112_142 and k141_112_154) or (k141_112_142 and k141_86_10) | -
Sulfoacetate transport via ABC system | ATP [cytosol] + H2O [cytosol] + Sulfoacetate [extracellular space] => ADP [cytosol] + H+ [cytosol] + Phosphate [cytosol] + Sulfoacetate [cytosol] | several | - | k141_123_127 and k141_31_74 | -
Sulfate transport via ABC system | ATP [cytosol] + H2O [cytosol] + Sulfate [extracellular space] => ADP [cytosol] + H+ [cytosol] + Phosphate [cytosol] + Sulfate [cytosol] | several | 3.6.3.25 | k141_112_147 or (k141_112_148 and k141_45_92) or (k141_112_148 and k141_51_98) or (k141_45_92 and k141_51_97) or (k141_51_97 and k141_51_98) or (k141_112_147 and k141_112_148 and k141_112_149 and k141_92_48) | -
Sulfur diffusion | Sulfur [extracellular space] <=> Sulfur [cytosol] | several | - | none (spontaneous) | -
Tartrate/succinate antiporter | Succinate [cytosol] + L-tartrate [extracellular space] <=> Succinate [extracellular space] + L-tartrate [cytosol] | several | - | k141_86_119 | -
Taurine transport via ABC system | ATP [cytosol] + H2O [cytosol] + Taurine [extracellular space] => ADP [cytosol] + H+ [cytosol] + Phosphate [cytosol] + Taurine [cytosol] | several | 3.6.3.36 | k141_123_126 or k141_123_127 or k141_123_128 or (k141_123_127 and k141_31_74) or (k141_31_72 and k141_31_74 and k141_31_75) | -
Thymidine transport in via proton symport | H+ [extracellular space] + Thymidine [extracellular space] => H+ [cytosol] + Thymidine [cytosol] | several | - | k141_112_128 or k141_34_88 or k141_34_91 | -
Thiamine transport via ABC system | ATP [cytosol] + H2O [cytosol] + Thiamin [extracellular space] => ADP [cytosol] + H+ [cytosol] + Phosphate [cytosol] + Thiamin [cytosol] | several | - | k141_59_72 | -
L threonine reversible transport via proton symport | H+ [extracellular space] + L-Threonine [extracellular space] => H+ [cytosol] + L-Threonine [cytosol] | several | - | k141_104_4 | -
Trehalose  transport via ABC system | ATP [cytosol] + H2O [cytosol] + Trehalose [extracellular space] => ADP [cytosol] + H+ [cytosol] + Phosphate [cytosol] + Trehalose [cytosol] | several | - | (k141_27_86 and k141_66_133) or (k141_66_131 and k141_66_133) | -
Trehalose transport via PEP:Pyr PTS | Phosphoenolpyruvate [cytosol] + Trehalose [extracellular space] => Pyruvate [cytosol] + Alpha,alpha'-Trehalose 6-phosphate [cytosol] | several | 2.7.1.69 | (k141_102_456 and k141_112_142) or (k141_112_142 and k141_86_10) or (k141_42_349 and k141_74_75) | -
L tryptophan reversible transport via proton symport | H+ [extracellular space] + L-Tryptophan [extracellular space] => H+ [cytosol] + L-Tryptophan [cytosol] | several | - | k141_104_4 or k141_45_135 | -
Thiosulfate transport via ABC system | ATP [cytosol] + H2O [cytosol] + Thiosulfate [extracellular space] => ADP [cytosol] + H+ [cytosol] + Phosphate [cytosol] + Thiosulfate [cytosol] | several | 3.6.3.25 | (k141_112_148 and k141_45_92) or (k141_112_148 and k141_51_98) or (k141_45_92 and k141_51_97) or (k141_51_97 and k141_51_98) or (k141_112_147 and k141_112_148 and k141_112_149 and k141_92_48) | -
Tetradecanoate transport via proton symport | H+ [periplasm] + Tetradecanoate (n-C14:0) [periplasm] => H+ [cytosol] + Tetradecanoate (n-C14:0) [cytosol] | several | - | k141_112_96 | -
Tetracyline/H+ Antiport | H+ [extracellular space] + Tetracycline [cytosol] => H+ [cytosol] + Tetracycline [extracellular space] | several | - | k141_74_26 | -
L tyrosine reversible transport via proton symport | H+ [extracellular space] + L-Tyrosine [extracellular space] => H+ [cytosol] + L-Tyrosine [cytosol] | several | - | k141_104_4 or k141_45_135 | -
Urate permease | H+ [extracellular space] + Urate [extracellular space] => H+ [cytosol] + Urate [cytosol] | several | - | k141_102_268 | -
Uracil transport in via proton symport | H+ [extracellular space] + Uracil [extracellular space] => H+ [cytosol] + Uracil [cytosol] | several | - | k141_102_268 or k141_112_231 or k141_31_18 or k141_58_35 | -
L-valine transport via ABC system | ATP [cytosol] + H2O [cytosol] + L-Valine [extracellular space] => ADP [cytosol] + H+ [cytosol] + Phosphate [cytosol] + L-Valine [cytosol] | several | - | k141_31_66 or k141_42_57 or k141_42_58 or k141_59_83 or (k141_27_79 and k141_27_80 and k141_27_81 and k141_27_82) | -
L valine reversible transport via proton symport | H+ [extracellular space] + L-Valine [extracellular space] => H+ [cytosol] + L-Valine [cytosol] | several | - | k141_123_96 | -
Xanthine transport in via proton symport | H+ [extracellular space] + Xanthine [extracellular space] => H+ [cytosol] + Xanthine [cytosol] | several | - | k141_102_268 or k141_102_273 or k141_62_70 | -
Xylotriose ABC transport | ATP [cytosol] + H2O [cytosol] + Xylotriose [extracellular space] => ADP [cytosol] + H+ [cytosol] + Phosphate [cytosol] + Xylotriose [cytosol] | several | - | k141_25_131 | -
Oligo-xylan ABC transport | ATP [cytosol] + H2O [cytosol] + Xylan (4 backbone units, 1 glcur side chain) [extracellular space] => ADP [cytosol] + H+ [cytosol] + Phosphate [cytosol] + Xylan (4 backbone units, 1 glcur side chain) [cytosol] | several | - | k141_25_131 or (k141_25_132 and k141_25_80 and k141_34_73 and k141_93_61 and k141_93_62) | -
Xylobiose ABC transport | ATP [cytosol] + H2O [cytosol] + Xylobiose [extracellular space] => ADP [cytosol] + H+ [cytosol] + Phosphate [cytosol] + Xylobiose [cytosol] | several | - | k141_25_131 | -
D-xylose transport via ABC system | ATP [cytosol] + H2O [cytosol] + D-Xylose [extracellular space] => ADP [cytosol] + H+ [cytosol] + Phosphate [cytosol] + D-Xylose [cytosol] | several | - | k141_25_131 or (k141_76_6 and k141_76_7) or (k141_25_132 and k141_25_80 and k141_34_73 and k141_93_61 and k141_93_62) | -
D-xylose transport in via proton symport | H+ [extracellular space] + D-Xylose [extracellular space] => H+ [cytosol] + D-Xylose [cytosol] | several | - | k141_102_206 or k141_102_329 | -
Facilitated diffusion | Folate [extracellular space] => Folate [cytosol] | several | - | k141_102_222 | -
Acetoin transport via ABC system | R Acetoin [extracellular space] + ATP [cytosol] + H2O [cytosol] => R Acetoin [cytosol] + ADP [cytosol] + H+ [cytosol] + Phosphate [cytosol] | several | - | k141_74_91 or (k141_51_183 and k141_74_91) | -
Acetoin efflux  via ABC system | R Acetoin [cytosol] + ATP [cytosol] + H2O [cytosol] => R Acetoin [extracellular space] + ADP [cytosol] + H+ [cytosol] + Phosphate [cytosol] | several | - | k141_51_183 and k141_74_91 | -
Arginineornithine antiporter | L-Arginine [extracellular space] + L Ornithine [cytosol] <=> L-Arginine [cytosol] + L Ornithine [extracellular space] | several | - | k141_5_4 | -
Ornithine transport in via proton symport | H+ [extracellular space] + L Ornithine [extracellular space] => H+ [cytosol] + L Ornithine [cytosol] | several | - | k141_42_365 | -
Cadminum transport out via antiport | Cadmium [cytosol] + H+ [extracellular space] + Potassium [extracellular space] => Cadmium [extracellular space] + H+ [cytosol] + Potassium [cytosol] | several | - | k141_51_85 | -
Potassium transport via uniport (facilitated diffusion) | Potassium [extracellular space] <=> Potassium [cytosol] | several | - | k141_25_85 | -
NAKtr | Potassium [cytosol] + Sodium [extracellular space] => Potassium [extracellular space] + Sodium [cytosol] | several | - | k141_123_17 | -
Potassium ABC transporter | ATP [cytosol] + H2O [cytosol] + Potassium [extracellular space] => ADP [cytosol] + H+ [cytosol] + Potassium [cytosol] + Phosphate [cytosol] | several | 3.6.3.10, 3.6.3.12 | k141_51_34 or k141_51_35 or (k141_51_34 and k141_51_35) or (k141_51_33 and k141_51_34 and k141_51_35) | -
Ammonium transport out via K+ antiport | Potassium [cytosol] + Ammonium [extracellular space] => Potassium [extracellular space] + Ammonium [cytosol] | several | - | k141_123_43 | -
Zinc transport out via antiport | H+ [extracellular space] + Potassium [extracellular space] + Zinc [cytosol] => H+ [cytosol] + Potassium [cytosol] + Zinc [extracellular space] | several | - | k141_51_85 | -
Zinc transport via ABC system | ATP [cytosol] + H2O [cytosol] + Zinc [extracellular space] => ADP [cytosol] + H+ [cytosol] + Phosphate [cytosol] + Zinc [cytosol] | several | 3.6.3.5 | k141_16_7 or k141_27_67 or (k141_16_5 and k141_42_110) or (k141_42_109 and k141_42_110) or (k141_42_110 and k141_42_6) or (k141_16_5 and k141_42_110 and k141_42_111) or (k141_102_170 and k141_27_56 and k141_27_57 and k141_27_58 and k141_27_59) | -
Choline transport via ABC system | ATP [cytosol] + Choline [extracellular space] + H2O [cytosol] => ADP [cytosol] + Choline [cytosol] + H+ [cytosol] + Phosphate [cytosol] | several | - | k141_34_122 or (k141_34_120 and k141_34_122) or (k141_34_122 and k141_34_123) or (k141_102_489 and k141_34_120 and k141_34_122) | -
T00114b | ATP [cytosol] + Choline [cytosol] + H2O [cytosol] => ADP [cytosol] + Choline [extracellular space] + H+ [cytosol] + Phosphate [cytosol] | several | - | k141_34_122 | -
Cobalt (Co+2) transport via diffusion (extracellular to cytoplasm) | Co2+ [cytosol] <=> Co2+ [extracellular space] | several | - | k141_73_33 or k141_92_45 | -
Cobalt transport via ABC system | ATP [cytosol] + Co2+ [extracellular space] + H2O [cytosol] => ADP [cytosol] + Co2+ [cytosol] + H+ [cytosol] + Phosphate [cytosol] | several | - | k141_102_222 or k141_34_41 or k141_59_72 or (k141_102_170 and k141_27_56 and k141_27_57 and k141_27_58 and k141_27_59) | -
Copper transport via ABC system | ATP [cytosol] + Copper [extracellular space] + H2O [cytosol] => ADP [cytosol] + Copper [cytosol] + H+ [cytosol] + Phosphate [cytosol] | several | 3.6.3.4 | k141_123_12 | -
Copper export via ATPase | ATP [cytosol] + Copper [cytosol] + H2O [cytosol] => ADP [cytosol] + Copper [extracellular space] + H+ [cytosol] + Phosphate [cytosol] | several | 3.6.3.4 | k141_123_12 | -
LACLt2 | L-Lactate [extracellular space] <=> L-Lactate [cytosol] | several | - | k141_62_2 | -
L LACt3 | H+ [extracellular space] + L-Lactate [cytosol] => H+ [cytosol] + L-Lactate [extracellular space] | several | - | k141_49_19 | -
Magnesium transport via ABC system | ATP [cytosol] + H2O [cytosol] + Magnesium [extracellular space] => ADP [cytosol] + H+ [cytosol] + Magnesium [cytosol] + Phosphate [cytosol] | several | 3.6.3.2 | k141_86_12 | -
Magnesium transport in/out via permease (no H+) | Magnesium [cytosol] <=> Magnesium [extracellular space] | several | - | k141_27_12 or k141_73_33 or k141_92_45 | -
Manganese transport via ABC system | ATP [cytosol] + H2O [cytosol] + Manganese [extracellular space] => ADP [cytosol] + H+ [cytosol] + Manganese [cytosol] + Phosphate [cytosol] | several | 3.6.3.35 | k141_16_7 or k141_66_107 or (k141_16_6 and k141_16_7) or (k141_16_5 and k141_16_8 and k141_51_93) or (k141_16_6 and k141_16_8 and k141_42_110) | -
T0034b | ATP [cytosol] + H2O [cytosol] + Manganese [cytosol] => ADP [cytosol] + H+ [cytosol] + Manganese [extracellular space] + Phosphate [cytosol] | several | 3.6.3.35 | k141_42_109 | -
Manganese transport in via proton symport | H+ [extracellular space] + Manganese [extracellular space] => H+ [cytosol] + Manganese [cytosol] | several | - | k141_112_127 | -
Mn2t | 2 H+ [extracellular space] + Manganese [cytosol] => 2 H+ [cytosol] + Manganese [extracellular space] | several | - | k141_112_127 | -
Molybdate transport via ABC system | ATP [cytosol] + H2O [cytosol] + Molybdate [extracellular space] => ADP [cytosol] + H+ [cytosol] + Molybdate [cytosol] + Phosphate [cytosol] | several | 3.6.3.29 | k141_51_97 or k141_51_98 or (k141_112_148 and k141_45_92) or (k141_112_148 and k141_51_98) or (k141_42_260 and k141_51_97) or (k141_45_92 and k141_51_97) or (k141_51_96 and k141_51_97) or (k141_51_97 and k141_51_98) or (k141_51_96 and k141_51_97 and k141_51_98) | -
T06232b | ATP [cytosol] + H2O [cytosol] + Molybdate [cytosol] => ADP [cytosol] + H+ [cytosol] + Molybdate [extracellular space] + Phosphate [cytosol] | several | 3.6.3.29 | k141_42_260 and k141_51_97 | -
Nickel transport via ABC system | ATP [cytosol] + H2O [cytosol] + Nickel [extracellular space] => ADP [cytosol] + H+ [cytosol] + Nickel [cytosol] + Phosphate [cytosol] | several | 3.6.3.24 | k141_45_222 or (k141_25_132 and k141_27_57 and k141_34_73) or (k141_27_56 and k141_27_57 and k141_27_59 and k141_59_58) or (k141_102_170 and k141_27_56 and k141_27_57 and k141_27_58 and k141_27_59) | -
Nickel transport in/out via permease(noH+) | Nickel [cytosol] <=> Nickel [extracellular space] | several | - | k141_73_33 | -
Nitrite transport in via proton symport, reversible | H+ [extracellular space] + Nitrite [extracellular space] => H+ [cytosol] + Nitrite [cytosol] | several | - | k141_112_226 or k141_25_61 or k141_27_166 | -
Nitrite transport out via proton antiport | H+ [extracellular space] + Nitrite [cytosol] => H+ [cytosol] + Nitrite [extracellular space] | several | - | k141_27_166 | -
D-ribose transport via ABC system | ATP [cytosol] + H2O [cytosol] + D-Ribose [extracellular space] => ADP [cytosol] + H+ [cytosol] + Phosphate [cytosol] + D-Ribose [cytosol] | several | 3.6.3.17 | k141_27_85 or (k141_27_86 and k141_66_133) or (k141_76_6 and k141_76_7) or (k141_27_84 and k141_27_86 and k141_66_133) or (k141_66_76 and k141_76_6 and k141_93_37) or (k141_76_5 and k141_76_6 and k141_76_7) or (k141_76_5 and k141_76_6 and k141_76_7 and k141_76_8) | -
D ribose transport out via ABC system | ATP [cytosol] + H2O [cytosol] + D-Ribose [cytosol] => ADP [cytosol] + H+ [cytosol] + Phosphate [cytosol] + D-Ribose [extracellular space] | several | - | k141_76_5 and k141_76_6 and k141_76_7 and k141_76_8 | -